Cardiolipin Biosynthesis CL(16:0/20:3(11Z,14Z,17Z)/22:5(4Z,7Z,10Z,13Z,16Z)/16:0) (SMP0207338)

Organism: Homo sapiens
Category: Metabolite Pathway / Metabolic

Summary
Cardiolipin (CL) is an important component of the inner mitochondrial membrane where it constitutes about 20% of the total lipid composition. It is essential for the optimal function of numerous enzymes that are involved in mitochondrial energy metabolism (Wikipedia). Cardiolipin biosynthesis occurs mainly in the mitochondria, but there also exists an alternative synthesis route for CDP-diacylglycerol that takes place in the endoplasmic reticulum. This second route may supplement this pathway. All membrane-localized enzymes are coloured dark green in the image. First, dihydroxyacetone phosphate (or glycerone phosphate) from glycolysis is used by the cytosolic enzyme glycerol-3-phosphate dehydrogenase [NAD(+)] to synthesize sn-glycerol 3-phosphate. Second, the mitochondrial outer membrane enzyme glycerol-3-phosphate acyltransferase esterifies an acyl-group to the sn-1 position of sn-glycerol 3-phosphate to form 1-acyl-sn-glycerol 3-phosphate (lysophosphatidic acid or LPA). Third, the enzyme 1-acyl-sn-glycerol-3-phosphate acyltransferase converts LPA into phosphatidic acid (PA or 1,2-diacyl-sn-glycerol 3-phosphate) by esterifying an acyl-group to the sn-2 position of the glycerol backbone. PA is then transferred to the inner mitochondrial membrane to continue cardiolipin synthesis. Fourth, magnesium-dependent phosphatidate cytidylyltransferase catalyzes the conversion of PA into CDP-diacylglycerol. Fifth, CDP-diacylglycerol--glycerol-3-phosphate 3-phosphatidyltransferase synthesizes phosphatidylglycerophosphate (PGP). Sixth, phosphatidylglycerophosphatase and protein-tyrosine phosphatase dephosphorylates PGP to form phosphatidylglycerol (PG). Last, cardiolipin synthase catalyzes the synthesis of cardiolipin by transferring a phosphatidyl group from a second CDP-diacylglycerol to PG. It requires a divalent metal cation cofactor.

Proteins
Glycerol-3-phosphate dehydrogenase [NAD(+)], cytoplasmic (GPD1, P21695); 1-Acyl-sn-glycerol-3-phosphate acyltransferase epsilon (AGPAT5, Q9NUQ2); Phosphatidate cytidylyltransferase 2 (CDS2, O95674); CDP-diacylglycerol--glycerol-3-phosphate 3-phosphatidyltransferase, mitochondrial (PGS1, Q32NB8); Phosphatidylglycerophosphatase and protein-tyrosine phosphatase 1 (PTPMT1, Q8WUK0); Cardiolipin synthase (CRLS1, Q9UJA2); Glycerol-3-phosphate acyltransferase

Genes in the diagram
GPAM

Metabolites
CDP-DG(22:5(4Z,7Z,10Z,13Z,16Z)/16:0); Coenzyme A; Cytidine monophosphate; Cytidine triphosphate; Dihydroxyacetone phosphate; Eicosatrienoyl-CoA; Glycerol 3-phosphate; Hydrogen Ion; LysoPA(16:0/0:0); NAD; NADH; PG(16:0/16:0); Phosphate; Pyrophosphate; Water

Reactions among these elements
1. Dihydroxyacetone phosphate + NADH => Glycerol 3-phosphate + NAD; catalyst: Glycerol-3-phosphate dehydrogenase [NAD(+)], cytoplasmic (GPD1)

References
PMID 16678169, PMID 21173190, PMID 22409430, PMID 16460752, PMID 24549054, PMID 7772607, PMID 14702039, PMID 17974005